AGORA2 Escherichia coli C844 97: Glutamate metabolism
Organism: Escherichia coli C844 97
12 reactions and 20 genes.

- D-Glutamate <-> 5-Oxo-D-proline + H2O in the cytosol. D-Glutamate hydro-lyase (cyclizing), encoded by ECC84497_RS17555.
- D-Glutamate <-> L-glutamate in the cytosol. glutamate racemase (EC 5.1.1.3), encoded by 1126932.3.4283.peg.
- 4-Aminobutanoate + 2-Oxoglutarate <-> L-glutamate + Succinic semialdehyde in the cytosol. 4-aminobutyrate transaminase (EC 2.6.1.19), encoded by ECC84497_RS19940.
- 2-Oxoglutarate + L-alanine <-> L-glutamate + Pyruvate in the cytosol. L-Alanine Transaminase (EC 2.6.1.2), encoded by 1126932.3.43.peg.
- ATP + L-glutamate + H+ <-> ADP + L-Glutamyl 1-phosphate in the cytosol. ATP:L-glutamate 1-phosphotransferase, encoded by WP_000111269.1 or ECC84497_RS14750.
- ATP + L-glutamate + Ammonium -> ADP + L-glutamine + H+ + phosphate in the cytosol. Glutamine Synthetase (EC 6.3.1.2), encoded by 1126932.3.4386_18.peg.
- L-glutamine + H2O -> L-glutamate + Ammonium in the cytosol. glutaminase (EC 1.4.1.13, 1.4.7.1, 3.5.1.2, 3.5.1.38, 4.3.3.6, 6.3.4.2, 6.3.5.2, 6.3.5.4, 6.3.5.5), encoded by 1126932.3.2124.peg or 1126932.3.2805.peg.
- L-glutamate + H+ -> 4-Aminobutanoate + CO2 in the cytosol. Glutamate Decarboxylase (EC 4.1.1.15), encoded by ECC84497_RS13800 or (WP_000978665.1 or WP_001295380.1).
- 2 L-glutamate + NADP+ <-> 2-Oxoglutarate + L-glutamine + H+ + NADPH in the cytosol. L-Glutamate:NADP+ oxidoreductase (transaminating) (EC 1.4.1.13), encoded by ECC84497_RS08525 and (ECC84497_RS17745 or ECC84497_RS08530).
- 2-Oxoglutarate + L-glutamine + H+ + NADH -> 2 L-glutamate + NAD+ in the cytosol. glutamate synthase (NADH2) (EC 1.4.1.13), encoded by 1126932.3.1659_1.peg or 1126932.3.1660_2.peg or 1126932.3.2243_2.peg or 1126932.3.2908_2.peg.
- 1-Pyrroline-5-carboxylate + 2 H2O + NAD+ -> L-glutamate + H+ + NADH in the cytosol. 1-pyrroline-5-carboxylate dehydrogenase (EC 1.5.1.12), encoded by ECC84497_RS09235.
- L-Glutamate 5-semialdehyde + H2O + NAD+ -> L-glutamate + 2 H+ + NADH in the cytosol. 1-pyrroline-5-carboxylate dehydrogenase (EC 1.5.1.12), encoded by ECC84497_RS09235.

Genes: ECC84497_RS19940, 1126932.3.43.peg, WP_000111269.1, ECC84497_RS14750, 1126932.3.4386_18.peg, ECC84497_RS13800, WP_000978665.1, WP_001295380.1, ECC84497_RS17555, 1126932.3.2124.peg, 1126932.3.2805.peg, ECC84497_RS08525, ECC84497_RS17745, ECC84497_RS08530, 1126932.3.4283.peg, 1126932.3.1659_1.peg, 1126932.3.1660_2.peg, 1126932.3.2243_2.peg, 1126932.3.2908_2.peg, ECC84497_RS09235